One subsystem of Leaf61 (apachecolab/GEM-Generation-Pipeline), a genome-scale metabolic model of an organism or community that the file does not name: 5 reactions and 5 genes.

- L-Alanine + H+ + Pimeloyl-CoA <=> 8-Amino-7-oxononanoate + CO_2 + Coenzyme A in the cytosol. 8-amino-7-oxononanoate synthase (EC 2.3.1.47), encoded by WP_056140796.1.
- 8-Amino-7-oxononanoate + S-Adenosyl-L-methionine <=> S-Adenosyl-4-methylthio-2-oxobutanoate + 7,8-Diaminononanoate in the cytosol. Adenosylmethionine-8-amino-7-oxononanoate transaminase (EC 2.6.1.62), encoded by WP_056137882.1 or WP_056142854.1.
- ATP + CO_2 + 7,8-Diaminononanoate => ADP + Dethiobiotin + 3 H+ + Phosphate in the cytosol. Dethiobiotin synthase (EC 6.3.3.3), encoded by WP_156368652.1.
- Dethiobiotin + 2 Sulfur <=> Biotin + Hydrogen sulfide in the cytosol. Biotin synthase (EC 2.8.1.6), encoded by WP_056142848.1.
- S-Adenosyl-L-methionine + Dethiobiotin + Sulfur => Biotin + 5'-Deoxyadenosine + H+ + L-Methionine in the cytosol. Biotin synthase (EC 2.8.1.6), encoded by WP_056142848.1.

Genes: WP_056137882.1, WP_056142854.1, WP_056140796.1, WP_056142848.1, WP_156368652.1

Subsystem: Biotin metabolism